Metabolic pathways - Sulfitobacter sp. PM12 (part 2 of 5)
KEGG pathway sulp01100
Organism: Sulfitobacter sp. PM12 (Prokaryotes > Bacteria > Alphaproteobacteria > Sulfitobacter)
The steps and any description are KEGG's general ones. This genome's genes are matched to them by orthology.
Only part of this genome's gene assignments is listed here.

Glycolysis, core module involving three-carbon compounds (module M00002, complete in this genome):
4) 3-Phospho-D-glycerate <=> 2-Phospho-D-glycerate. 2-Phospho-D-glycerate <=> 3-Phospho-D-glycerate (R01518, EC 5.4.2.12). Catalysed by 2,3-bisphosphoglycerate-independent phosphoglycerate mutase: gpmI (AADW22_01055).
5) 2-Phospho-D-glycerate <=> Phosphoenolpyruvate. 2-Phospho-D-glycerate <=> Phosphoenolpyruvate + H2O (R00658, EC 4.2.1.11). Catalysed by enolase 1/2/3: eno (AADW22_10660).
6) Phosphoenolpyruvate <=> Pyruvate. ATP + Pyruvate <=> ADP + Phosphoenolpyruvate (R00200, EC 2.7.1.40). Catalysed by pyruvate kinase: pyk (AADW22_03490).

C5 isoprenoid biosynthesis, non-mevalonate pathway (module M00096, complete in this genome):
1) D-Glyceraldehyde 3-phosphate + Pyruvate <=> 1-Deoxy-D-xylulose 5-phosphate. Pyruvate + D-Glyceraldehyde 3-phosphate <=> 1-Deoxy-D-xylulose 5-phosphate + CO2 (R05636, EC 2.2.1.7). Catalysed by 1-deoxy-D-xylulose-5-phosphate synthase: dxs (AADW22_02510).
2) 1-Deoxy-D-xylulose 5-phosphate <=> 2-C-Methyl-D-erythritol 4-phosphate. 2-C-Methyl-D-erythritol 4-phosphate + NADP+ <=> 1-Deoxy-D-xylulose 5-phosphate + NADPH + H+ (R05688, EC 1.1.1.267). Catalysed by 1-deoxy-D-xylulose-5-phosphate reductoisomerase: dxr (AADW22_09405).
3) 2-C-Methyl-D-erythritol 4-phosphate <=> 4-(Cytidine 5'-diphospho)-2-C-methyl-D-erythritol. Reaction R05633.
4) 4-(Cytidine 5'-diphospho)-2-C-methyl-D-erythritol <=> 2-Phospho-4-(cytidine 5'-diphospho)-2-C-methyl-D-erythritol. Reaction R05634.
5) 2-Phospho-4-(cytidine 5'-diphospho)-2-C-methyl-D-erythritol <=> 2-C-Methyl-D-erythritol 2,4-cyclodiphosphate. Reaction R05637.
6) 2-C-Methyl-D-erythritol 2,4-cyclodiphosphate <=> 1-Hydroxy-2-methyl-2-butenyl 4-diphosphate. 2-C-Methyl-D-erythritol 2,4-cyclodiphosphate + 2 Reduced ferredoxin <=> 1-Hydroxy-2-methyl-2-butenyl 4-diphosphate + H2O + 2 Oxidized ferredoxin (R08689, EC 1.17.7.1). Catalysed by (E)-4-hydroxy-3-methylbut-2-enyl-diphosphate synthase: ispG (AADW22_09055). Alternatively: 1-Hydroxy-2-methyl-2-butenyl 4-diphosphate + H2O + Oxidized flavodoxin <=> 2-C-Methyl-D-erythritol 2,4-cyclodiphosphate + Reduced flavodoxin (R10859, EC 1.17.7.3). Catalysed by (E)-4-hydroxy-3-methylbut-2-enyl-diphosphate synthase: ispG.
7) 1-Hydroxy-2-methyl-2-butenyl 4-diphosphate <=> Isopentenyl diphosphate. 1-Hydroxy-2-methyl-2-butenyl 4-diphosphate + 2 Reduced ferredoxin + 2 H+ <=> Isopentenyl diphosphate + 2 Oxidized ferredoxin + H2O (R05884, EC 1.17.7.4). Catalysed by 4-hydroxy-3-methylbut-2-en-1-yl diphosphate reductase: ispH (AADW22_14320).
8) Isopentenyl diphosphate <=> Dimethylallyl diphosphate (R01123, EC 5.3.3.2). Catalysed by isopentenyl-diphosphate Delta-isomerase: idi (AADW22_02240).

Guanine ribonucleotide biosynthesis, IMP => GDP,GTP (module M00050, complete in this genome):
1) IMP <=> Xanthosine 5'-phosphate. IMP + NAD+ + H2O <=> Xanthosine 5'-phosphate + NADH + H+ (R01130, EC 1.1.1.205). Catalysed by IMP dehydrogenase: guaB (AADW22_08455).
2) Xanthosine 5'-phosphate <=> GMP. ATP + Xanthosine 5'-phosphate + Ammonia <=> AMP + Diphosphate + GMP (R01230, EC 6.3.5.2). Catalysed by GMP synthase (glutamine-hydrolysing): guaA (AADW22_09570). Alternatively: ATP + Xanthosine 5'-phosphate + L-Glutamine + H2O <=> AMP + Diphosphate + GMP + L-Glutamate (R01231, EC 6.3.5.2). Catalysed by GMP synthase (glutamine-hydrolysing): guaA.
3) GMP <=> GDP. ATP + GMP <=> ADP + GDP (R00332, EC 2.7.4.8). Catalysed by guanylate kinase: gmk (AADW22_10050).
4) GDP <=> GTP. ATP + GDP <=> ADP + GTP (R00330, EC 2.7.4.6). Catalysed by nucleoside-diphosphate kinase: ndk (AADW22_09835).

Lysine biosynthesis, succinyl-DAP pathway, aspartate => lysine (module M00016, complete in this genome):
1) L-Aspartate <=> 4-Phospho-L-aspartate. Reaction R00480.
2) 4-Phospho-L-aspartate <=> L-Aspartate 4-semialdehyde. Reaction R02291.
3) L-Aspartate 4-semialdehyde <=> (2S,4S)-4-Hydroxy-2,3,4,5-tetrahydrodipicolinate. L-Aspartate 4-semialdehyde + Pyruvate <=> (2S,4S)-4-Hydroxy-2,3,4,5-tetrahydrodipicolinate + H2O (R10147, EC 4.3.3.7). Catalysed by 4-hydroxy-tetrahydrodipicolinate synthase: dapA (AADW22_03325).
4) (2S,4S)-4-Hydroxy-2,3,4,5-tetrahydrodipicolinate <=> 2,3,4,5-Tetrahydrodipicolinate. 2,3,4,5-Tetrahydrodipicolinate + NAD+ + H2O <=> (2S,4S)-4-Hydroxy-2,3,4,5-tetrahydrodipicolinate + NADH + H+ (R04198, EC 1.17.1.8). Catalysed by 4-hydroxy-tetrahydrodipicolinate reductase: dapB (AADW22_00455). Alternatively: 2,3,4,5-Tetrahydrodipicolinate + NADP+ + H2O <=> (2S,4S)-4-Hydroxy-2,3,4,5-tetrahydrodipicolinate + NADPH + H+ (R04199, EC 1.17.1.8). Catalysed by 4-hydroxy-tetrahydrodipicolinate reductase: dapB.
5) 2,3,4,5-Tetrahydrodipicolinate <=> N-Succinyl-2-L-amino-6-oxoheptanedioate. Succinyl-CoA + 2,3,4,5-Tetrahydrodipicolinate + H2O <=> CoA + N-Succinyl-2-L-amino-6-oxoheptanedioate (R04365, EC 2.3.1.117). Catalysed by 2,3,4,5-tetrahydropyridine-2,6-dicarboxylate N-succinyltransferase: dapD (AADW22_01275).
6) N-Succinyl-2-L-amino-6-oxoheptanedioate <=> N-Succinyl-LL-2,6-diaminoheptanedioate. Reaction R04475.
7) N-Succinyl-LL-2,6-diaminoheptanedioate <=> LL-2,6-Diaminoheptanedioate. Reaction R02734.
8) LL-2,6-Diaminoheptanedioate <=> meso-2,6-Diaminoheptanedioate (R02735, EC 5.1.1.7). Catalysed by diaminopimelate epimerase: dapF (AADW22_02555).
9) meso-2,6-Diaminoheptanedioate <=> L-Lysine. Reaction R00451.

Shikimate pathway, phosphoenolpyruvate + erythrose-4P => chorismate (module M00022, complete in this genome):
1) Phosphoenolpyruvate + D-Erythrose 4-phosphate <=> 2-Dehydro-3-deoxy-D-arabino-heptonate 7-phosphate. Reaction R01826.
2) 2-Dehydro-3-deoxy-D-arabino-heptonate 7-phosphate <=> 3-Dehydroquinate. 2-Dehydro-3-deoxy-D-arabino-heptonate 7-phosphate <=> 3-Dehydroquinate + Orthophosphate (R03083, EC 4.2.3.4). Catalysed by 3-dehydroquinate synthase: aroB (AADW22_09340).
3) 3-Dehydroquinate <=> 3-Dehydroshikimate. 3-Dehydroquinate <=> 3-Dehydroshikimate + H2O (R03084, EC 4.2.1.10). Catalysed by 3-dehydroquinate dehydratase II: aroQ (AADW22_09995).
4) 3-Dehydroshikimate <=> Shikimate. Reaction R02413.
5) Shikimate <=> Shikimate 3-phosphate. Reaction R02412.
6) Shikimate 3-phosphate <=> 5-O-(1-Carboxyvinyl)-3-phosphoshikimate. Phosphoenolpyruvate + Shikimate 3-phosphate <=> Orthophosphate + 5-O-(1-Carboxyvinyl)-3-phosphoshikimate (R03460, EC 2.5.1.19). Catalysed by 3-phosphoshikimate 1-carboxyvinyltransferase: aroA (AADW22_12800).
7) 5-O-(1-Carboxyvinyl)-3-phosphoshikimate <=> Chorismate. 5-O-(1-Carboxyvinyl)-3-phosphoshikimate <=> Chorismate + Orthophosphate (R01714, EC 4.2.3.5). Catalysed by chorismate synthase: aroC (AADW22_02470).

Tryptophan biosynthesis, chorismate => tryptophan (module M00023, complete in this genome):
1) Chorismate <=> Anthranilate. Chorismate + Ammonia <=> Anthranilate + Pyruvate + H2O (R00985, EC 4.1.3.27). Catalysed by anthranilate synthase component I: trpE (AADW22_10945); anthranilate synthase component II: AADW22_10960. Alternatively: Chorismate + L-Glutamine <=> Anthranilate + Pyruvate + L-Glutamate (R00986, EC 4.1.3.27). Catalysed by anthranilate synthase component I: trpE; anthranilate synthase component II: AADW22_10960.
2) Anthranilate <=> N-(5-Phospho-D-ribosyl)anthranilate. Reaction R01073.
3) N-(5-Phospho-D-ribosyl)anthranilate <=> 1-(2-Carboxyphenylamino)-1-deoxy-D-ribulose 5-phosphate. Reaction R03509.
4) 1-(2-Carboxyphenylamino)-1-deoxy-D-ribulose 5-phosphate <=> Indoleglycerol phosphate. 1-(2-Carboxyphenylamino)-1-deoxy-D-ribulose 5-phosphate <=> Indoleglycerol phosphate + CO2 + H2O (R03508, EC 4.1.1.48). Catalysed by indole-3-glycerol phosphate synthase: trpC (AADW22_10975).
5) Indoleglycerol phosphate <=> L-Tryptophan. L-Serine + Indoleglycerol phosphate <=> L-Tryptophan + D-Glyceraldehyde 3-phosphate + H2O (R02722, EC 4.2.1.20). Catalysed by tryptophan synthase alpha chain: trpA (AADW22_04480).

Citrate cycle, second carbon oxidation, 2-oxoglutarate => oxaloacetate (module M00011, complete in this genome):
1) 2-Oxoglutarate + Enzyme N6-(lipoyl)lysine => [Dihydrolipoyllysine-residue succinyltransferase] S-succinyldihydrolipoyllysine. Reaction R00621 then R03316 or R01700.
2) [Dihydrolipoyllysine-residue succinyltransferase] S-succinyldihydrolipoyllysine => Succinyl-CoA + Enzyme N6-(dihydrolipoyl)lysine. Succinyl-CoA + Enzyme N6-(dihydrolipoyl)lysine <=> CoA + [Dihydrolipoyllysine-residue succinyltransferase] S-succinyldihydrolipoyllysine (R02570, EC 2.3.1.61). Catalysed by 2-oxoglutarate dehydrogenase E2 component (dihydrolipoamide succinyltransferase): odhB (AADW22_04215).
3) Enzyme N6-(dihydrolipoyl)lysine <=> Enzyme N6-(lipoyl)lysine. Reaction R07618.
4) Succinyl-CoA <=> Succinate. ATP + Succinate + CoA <=> ADP + Orthophosphate + Succinyl-CoA (R00405, EC 6.2.1.5). Catalysed by succinyl-CoA synthetase alpha subunit: sucD (AADW22_04225); succinyl-CoA synthetase beta subunit: sucC (AADW22_04240).
5) Succinate <=> Fumarate. Quinone + Succinate <=> Hydroquinone + Fumarate (R02164, EC 1.3.5.1). Catalysed by succinate dehydrogenase flavoprotein subunit: sdhA (AADW22_04290); succinate dehydrogenase cytochrome b subunit: sdhC (AADW22_04280); succinate dehydrogenase membrane anchor subunit: sdhD (AADW22_04285).
6) Fumarate <=> (S)-Malate. (S)-Malate <=> Fumarate + H2O (R01082, EC 4.2.1.2). Catalysed by fumarate hydratase, class II: fumC (AADW22_10330).
7) (S)-Malate <=> Oxaloacetate. (S)-Malate + NAD+ <=> Oxaloacetate + NADH + H+ (R00342, EC 1.1.1.37). Catalysed by malate dehydrogenase: mdh (AADW22_04275).

Entner-Doudoroff pathway, glucose-6P => glyceraldehyde-3P + pyruvate (module M00008, complete in this genome):
1) beta-D-Glucose 6-phosphate <=> D-Glucono-1,5-lactone 6-phosphate. Reaction R02736 (zwf), as in step 1 of module M00004.
2) D-Glucono-1,5-lactone 6-phosphate <=> 6-Phospho-D-gluconate. Reaction R02035 (pgl), as in step 2 of module M00004.
3) 6-Phospho-D-gluconate <=> 2-Dehydro-3-deoxy-6-phospho-D-gluconate. 6-Phospho-D-gluconate <=> 2-Dehydro-3-deoxy-6-phospho-D-gluconate + H2O (R02036, EC 4.2.1.12). Catalysed by phosphogluconate dehydratase: edd (AADW22_04125).
4) 2-Dehydro-3-deoxy-6-phospho-D-gluconate <=> D-Glyceraldehyde 3-phosphate + Pyruvate (R05605, EC 4.1.2.14). Catalysed by 2-dehydro-3-deoxyphosphogluconate aldolase / (4S)-4-hydroxy-2-oxoglutarate aldolase: eda (AADW22_04130).

dTDP-L-Rha biosynthesis, Glc-1P => dTDP-L-Rha (module M00793, complete in this genome):
1) D-Glucose 1-phosphate <=> dTDP-glucose. dTTP + D-Glucose 1-phosphate <=> Diphosphate + dTDP-glucose (R02328, EC 2.7.7.24). Catalysed by glucose-1-phosphate thymidylyltransferase: rfbA (AADW22_18890).
2) dTDP-glucose <=> dTDP-4-oxo-6-deoxy-D-glucose. dTDP-glucose <=> dTDP-4-oxo-6-deoxy-D-glucose + H2O (R06513, EC 4.2.1.46). Catalysed by dTDP-glucose 4,6-dehydratase: rfbB (AADW22_18900).
3) dTDP-4-oxo-6-deoxy-D-glucose <=> dTDP-4-dehydro-beta-L-rhamnose (R06514, EC 5.1.3.13). Catalysed by dTDP-4-dehydrorhamnose 3,5-epimerase: rfbC (AADW22_18905).
4) dTDP-4-dehydro-beta-L-rhamnose <=> dTDP-L-rhamnose. dTDP-L-rhamnose + NADP+ <=> dTDP-4-dehydro-beta-L-rhamnose + NADPH + H+ (R02777, EC 1.1.1.133). Catalysed by dTDP-4-dehydrorhamnose reductase: rfbD (AADW22_18895).

Lipoic acid biosynthesis, plants and bacteria, octanoyl-ACP => dihydrolipoyl-E2/H (module M00881, complete in this genome):
1) Octanoyl-[acp] <=> [Lipoyl-carrier protein E2]-N6-octanoyl-L-lysine. Octanoyl-[acp] + Lipoyl-carrier protein E2 <=> [Lipoyl-carrier protein E2]-N6-octanoyl-L-lysine + Acyl-carrier protein (R12427, EC 2.3.1.181). Catalysed by lipoyl(octanoyl) transferase: lipB (AADW22_12105).
2) [Lipoyl-carrier protein E2]-N6-octanoyl-L-lysine <=> Enzyme N6-(dihydrolipoyl)lysine. [Lipoyl-carrier protein E2]-N6-octanoyl-L-lysine + [Fe-S] cluster scaffold protein carrying a [4Fe-4S]2+ cluster + 2 S-Adenosyl-L-methionine + 2 Reduced [2Fe-2S] ferredoxin + 8 H+ <=> Enzyme N6-(dihydrolipoyl)lysine + [Fe-S] cluster scaffold protein + 2 Hydrogen sulfide + 4 Fe2+ + 2 L-Methionine + 2 5'-Deoxyadenosine + 2 Oxidized [2Fe-2S] ferredoxin (R12423, EC 2.8.1.8). Catalysed by lipoyl synthase: lipA (AADW22_09590).
3) From the substrate of step 1: Octanoyl-[acp] <=> [Glycine cleavage system H]-N6-octanoyl-L-lysine. Octanoyl-[acp] + Glycine cleavage system H <=> [Glycine cleavage system H]-N6-octanoyl-L-lysine + Acyl-carrier protein (R12428, EC 2.3.1.181). Catalysed by lipoyl(octanoyl) transferase: lipB.
4) [Glycine cleavage system H]-N6-octanoyl-L-lysine <=> Dihydrolipoylprotein. [Glycine cleavage system H]-N6-octanoyl-L-lysine + [Fe-S] cluster scaffold protein carrying a [4Fe-4S]2+ cluster + 2 S-Adenosyl-L-methionine + 2 Reduced [2Fe-2S] ferredoxin + 8 H+ <=> Dihydrolipoylprotein + [Fe-S] cluster scaffold protein + 2 Hydrogen sulfide + 4 Fe2+ + 2 L-Methionine + 2 5'-Deoxyadenosine + 2 Oxidized [2Fe-2S] ferredoxin (R12424, EC 2.8.1.8). Catalysed by lipoyl synthase: lipA.

Ornithine biosynthesis, glutamate => ornithine (module M00028, complete in this genome):
1) L-Glutamate <=> N-Acetyl-L-glutamate. Reaction R00259.
2) N-Acetyl-L-glutamate <=> N-Acetyl-L-glutamate 5-phosphate. ATP + N-Acetyl-L-glutamate <=> ADP + N-Acetyl-L-glutamate 5-phosphate (R02649, EC 2.7.2.8). Catalysed by acetylglutamate kinase: argB (AADW22_13835).
3) N-Acetyl-L-glutamate 5-phosphate <=> N-Acetyl-L-glutamate 5-semialdehyde. N-Acetyl-L-glutamate 5-semialdehyde + Orthophosphate + NADP+ <=> N-Acetyl-L-glutamate 5-phosphate + NADPH + H+ (R03443, EC 1.2.1.38). Catalysed by N-acetyl-gamma-glutamyl-phosphate reductase: argC (AADW22_11045).
4) N-Acetyl-L-glutamate 5-semialdehyde <=> N-Acetylornithine. Reaction R02283.
5) N-Acetylornithine <=> L-Ornithine. N-Acetylornithine + H2O <=> Acetate + L-Ornithine (R00669, EC 3.5.1.16). Catalysed by acetylornithine deacetylase: argE (AADW22_11475).

Adenine ribonucleotide biosynthesis, IMP => ADP,ATP (module M00049, complete in this genome):
1) IMP <=> N6-(1,2-Dicarboxyethyl)-AMP. GTP + IMP + L-Aspartate <=> GDP + Orthophosphate + N6-(1,2-Dicarboxyethyl)-AMP (R01135, EC 6.3.4.4). Catalysed by adenylosuccinate synthase: AADW22_06905.
2) N6-(1,2-Dicarboxyethyl)-AMP <=> AMP. N6-(1,2-Dicarboxyethyl)-AMP <=> Fumarate + AMP (R01083, EC 4.3.2.2). Catalysed by adenylosuccinate lyase: purB.
3) AMP => ADP. Reaction R00127 or R00333.
4) ADP <=> ATP. ATP + NDP <=> ADP + Nucleoside triphosphate (R00331, EC 2.7.4.6). Catalysed by nucleoside-diphosphate kinase: ndk.

Betaine biosynthesis, choline => betaine (module M00555, complete in this genome):
1) Choline <=> Betaine aldehyde. Choline + Acceptor <=> Betaine aldehyde + Reduced acceptor (R01025, EC 1.1.99.1). Catalysed by choline dehydrogenase: betA (AADW22_06490).
2) Betaine aldehyde <=> Betaine. Betaine aldehyde + NAD+ + H2O <=> Betaine + NADH + 2 H+ (R02565, EC 1.2.1.8). Catalysed by betaine-aldehyde dehydrogenase: betB (AADW22_06485). Alternatively: Betaine aldehyde + NADP+ + H2O <=> Betaine + NADPH + 2 H+ (R02566, EC 1.2.1.8). Catalysed by betaine-aldehyde dehydrogenase: betB.

Leucine biosynthesis, 2-oxoisovalerate => 2-oxoisocaproate (module M00432, complete in this genome):
1) 3-Methyl-2-oxobutanoic acid + Acetyl-CoA <=> alpha-Isopropylmalate. Reaction R01213.
2) alpha-Isopropylmalate => (2R,3S)-3-Isopropylmalate. alpha-Isopropylmalate <=> 2-Isopropylmaleate + H2O (R03968, EC 4.2.1.33). Catalysed by 3-isopropylmalate/(R)-2-methylmalate dehydratase large subunit: leuC (AADW22_03020), leuC (AADW22_17705); 3-isopropylmalate/(R)-2-methylmalate dehydratase small subunit: leuD (AADW22_03015), leuD (AADW22_17710). Then: (2R,3S)-3-Isopropylmalate <=> 2-Isopropylmaleate + H2O (R04001, EC 4.2.1.33). Catalysed by 3-isopropylmalate/(R)-2-methylmalate dehydratase large subunit: leuC; 3-isopropylmalate/(R)-2-methylmalate dehydratase small subunit: leuD.
3) (2R,3S)-3-Isopropylmalate <=> 4-Methyl-2-oxopentanoate. (2R,3S)-3-Isopropylmalate + NAD+ <=> (2S)-2-Isopropyl-3-oxosuccinate + NADH + H+ (R04426, EC 1.1.1.85). Catalysed by 3-isopropylmalate dehydrogenase: leuB (AADW22_03000). Then: 4-Methyl-2-oxopentanoate + CO2 <=> (2S)-2-Isopropyl-3-oxosuccinate (R01652). Non-enzymatic.

Arginine biosynthesis, ornithine => arginine (module M00844, complete in this genome):
1) Carbamoyl phosphate + L-Ornithine <=> L-Citrulline. Carbamoyl phosphate + L-Ornithine <=> Orthophosphate + L-Citrulline (R01398, EC 2.1.3.3). Catalysed by ornithine carbamoyltransferase: argF (AADW22_04835).
2) L-Citrulline + L-Aspartate <=> N-(L-Arginino)succinate. ATP + L-Citrulline + L-Aspartate <=> AMP + Diphosphate + N-(L-Arginino)succinate (R01954, EC 6.3.4.5). Catalysed by argininosuccinate synthase: AADW22_02010.
3) N-(L-Arginino)succinate <=> L-Arginine + Fumarate. N-(L-Arginino)succinate <=> Fumarate + L-Arginine (R01086, EC 4.3.2.1). Catalysed by argininosuccinate lyase: argH (AADW22_04155).

Cysteine biosynthesis, serine => cysteine (module M00021, complete in this genome):
1) L-Serine <=> O-Acetyl-L-serine. L-Serine + Acetyl-CoA <=> O-Acetyl-L-serine + CoA (R00586, EC 2.3.1.30). Catalysed by serine O-acetyltransferase: cysE (AADW22_07910).
2) O-Acetyl-L-serine + Hydrogen sulfide <=> L-Cysteine. O-Acetyl-L-serine + Hydrogen sulfide <=> L-Cysteine + Acetate (R00897, EC 2.5.1.47). Catalysed by cysteine synthase: AADW22_10275.

Glutathione biosynthesis, glutamate => glutathione (module M00118, complete in this genome):
1) L-Glutamate <=> gamma-L-Glutamyl-L-cysteine. ATP + L-Glutamate + L-Cysteine <=> ADP + Orthophosphate + gamma-L-Glutamyl-L-cysteine (R00894, EC 6.3.2.2). Catalysed by glutamate---cysteine ligase: AADW22_13615.
2) gamma-L-Glutamyl-L-cysteine <=> Glutathione. ATP + gamma-L-Glutamyl-L-cysteine + Glycine <=> ADP + Orthophosphate + Glutathione (R00497, EC 6.3.2.3). Catalysed by glutathione synthase: gshB (AADW22_03700).

Proline biosynthesis, glutamate => proline (module M00015, complete in this genome):
1) L-Glutamate <=> L-Glutamyl 5-phosphate. ATP + L-Glutamate <=> ADP + L-Glutamyl 5-phosphate (R00239, EC 2.7.2.11). Catalysed by glutamate 5-kinase: proB (AADW22_09955), proB (AADW22_12650).
2) L-Glutamyl 5-phosphate <=> L-Glutamate 5-semialdehyde. Reaction R03313.
3) L-Glutamate 5-semialdehyde <=> (S)-1-Pyrroline-5-carboxylate. L-Glutamate 5-semialdehyde <=> (S)-1-Pyrroline-5-carboxylate + H2O (R03314). Non-enzymatic.
4) (S)-1-Pyrroline-5-carboxylate <=> L-Proline. L-Proline + NADP+ <=> (S)-1-Pyrroline-5-carboxylate + NADPH + H+ (R01251, EC 1.5.1.2). Catalysed by pyrroline-5-carboxylate reductase: proC (AADW22_13145).

Assimilatory nitrate reduction, nitrate => ammonia (module M00531, complete in this genome):
1) Nitrate <=> Nitrite. Reaction R00791 or R00794 or R00796 or R00798.
2) Nitrite <=> Ammonia. Ammonia + 3 NAD+ + 2 H2O <=> Nitrite + 3 NADH + 3 H+ (R00787, EC 1.7.1.4). Catalysed by nitrite reductase [NAD(P)H] small subunit: nirD (AADW22_02925); nitrite reductase [NAD(P)H] large subunit: nirB (AADW22_02920). Alternatively: Ammonia + 3 NADP+ + 2 H2O <=> Nitrite + 3 NADPH + 3 H+ (R00789, EC 1.7.1.4). Catalysed by nitrite reductase [NAD(P)H] small subunit: nirD; nitrite reductase [NAD(P)H] large subunit: nirB.

Proline degradation, proline => glutamate (module M00970, complete in this genome):
1) L-Proline <=> (S)-1-Pyrroline-5-carboxylate. L-Proline + Quinone <=> (S)-1-Pyrroline-5-carboxylate + Hydroquinone (R01253, EC 1.5.5.2). Catalysed by RHH-type transcriptional regulator, proline utilization regulon repressor / proline dehydrogenase / delta 1-pyrroline-5-carboxylate dehydrogenase: putA (AADW22_12520).
2) (S)-1-Pyrroline-5-carboxylate <=> L-Glutamate 5-semialdehyde. L-Glutamate 5-semialdehyde <=> (S)-1-Pyrroline-5-carboxylate + H2O (R03314). Non-enzymatic.
3) L-Glutamate 5-semialdehyde <=> L-Glutamate. L-Glutamate 5-semialdehyde + NADP+ + H2O <=> L-Glutamate + NADPH + H+ (R13148, EC 1.2.1.88). Catalysed by RHH-type transcriptional regulator, proline utilization regulon repressor / proline dehydrogenase / delta 1-pyrroline-5-carboxylate dehydrogenase: putA.

Cobalamin biosynthesis, aerobic, uroporphyrinogen III => precorrin 2 => cobyrinate a,c-diamide (module M00925, partly present):
1) Uroporphyrinogen III <=> Precorrin 2. 2 S-Adenosyl-L-methionine + Uroporphyrinogen III <=> 2 S-Adenosyl-L-homocysteine + Precorrin 2 (R03194, EC 2.1.1.107). Catalysed by uroporphyrin-III C-methyltransferase / precorrin-2 dehydrogenase / sirohydrochlorin ferrochelatase: cysG (AADW22_02940), cysG (AADW22_08165); uroporphyrin-III C-methyltransferase: cobA (AADW22_14755).
2) Precorrin 2 <=> Precorrin 3A. S-Adenosyl-L-methionine + Precorrin 2 <=> S-Adenosyl-L-homocysteine + Precorrin 3A + H+ (R03948, EC 2.1.1.130). Catalysed by precorrin-2/cobalt-factor-2 C20-methyltransferase: AADW22_14720.
3) Precorrin 3A <=> Precorrin 3B. Precorrin 3A + Oxygen + NADH + H+ <=> Precorrin 3B + NAD+ + H2O (R05217, EC 1.14.13.83). Catalysed by precorrin-3B synthase: cobG (AADW22_14710).
4) Precorrin 3B <=> Precorrin 4. S-Adenosyl-L-methionine + Precorrin 3B <=> S-Adenosyl-L-homocysteine + Precorrin 4 (R05180, EC 2.1.1.131). Catalysed by precorrin-3B C17-methyltransferase / cobalt-factor III methyltransferase: cobJ (AADW22_14725).
5) Precorrin 4 <=> Precorrin 5. S-Adenosyl-L-methionine + Precorrin 4 <=> S-Adenosyl-L-homocysteine + Precorrin 5 (R05181, EC 2.1.1.133). Catalysed by precorrin-4/cobalt-precorrin-4 C11-methyltransferase: cobM (AADW22_14745).
6) Precorrin 5 <=> Precorrin 6X. Precorrin 6X + Acetate + S-Adenosyl-L-homocysteine <=> Precorrin 5 + S-Adenosyl-L-methionine + H2O (R05219, EC 2.1.1.152). Catalysed by precorrin-6A synthase: cobF (AADW22_14765).
7) Precorrin 6X <=> Precorrin 6Y. Reaction R05150.
8) Precorrin 6Y <=> Precorrin 8X. 2 S-Adenosyl-L-methionine + Precorrin 6Y <=> 2 S-Adenosyl-L-homocysteine + Precorrin 8X + CO2 (R05149, EC 2.1.1.132). Catalysed by precorrin-6B C5,15-methyltransferase / cobalt-precorrin-6B C5,C15-methyltransferase: cbiE (AADW22_14735).
9) Precorrin 8X <=> Hydrogenobyrinate (R05177, EC 5.4.99.61). Catalysed by precorrin-8X/cobalt-precorrin-8 methylmutase: AADW22_14715.
10) Hydrogenobyrinate <=> Hydrogenobyrinate a,c diamide. Reaction R05224.
11) Hydrogenobyrinate a,c diamide <=> Cob(II)yrinate a,c diamide. Hydrogenobyrinate a,c diamide + Cobalt ion + ATP + H2O <=> Cob(II)yrinate a,c diamide + Orthophosphate + ADP + H+ (R05227, EC 6.6.1.2). Catalysed by cobaltochelatase CobN: cobN (AADW22_14705); cobaltochelatase CobS: cobS (AADW22_11605); cobaltochelatase CobT: cobT (AADW22_11610).

KDO2-lipid A biosynthesis, Raetz pathway, LpxL-LpxM type (module M00060, partly present):
1) UDP-N-acetyl-alpha-D-glucosamine <=> UDP-3-O-(3-hydroxytetradecanoyl)-N-acetylglucosamine. (3R)-3-Hydroxytetradecanoyl-[acyl-carrier protein] + UDP-N-acetyl-alpha-D-glucosamine <=> Acyl-carrier protein + UDP-3-O-(3-hydroxytetradecanoyl)-N-acetylglucosamine (R04567, EC 2.3.1.129). Catalysed by UDP-N-acetylglucosamine acyltransferase: lpxA (AADW22_09435).
2) UDP-3-O-(3-hydroxytetradecanoyl)-N-acetylglucosamine <=> UDP-3-O-(3-hydroxytetradecanoyl)-D-glucosamine. UDP-3-O-(3-hydroxytetradecanoyl)-N-acetylglucosamine + H2O <=> UDP-3-O-(3-hydroxytetradecanoyl)-D-glucosamine + Acetate (R04587, EC 3.5.1.108). Catalysed by UDP-3-O-[3-hydroxymyristoyl] N-acetylglucosamine deacetylase: lpxC (AADW22_11645).
3) UDP-3-O-(3-hydroxytetradecanoyl)-D-glucosamine <=> UDP-2,3-bis(3-hydroxytetradecanoyl)glucosamine. UDP-3-O-(3-hydroxytetradecanoyl)-D-glucosamine + (3R)-3-Hydroxytetradecanoyl-[acyl-carrier protein] <=> UDP-2,3-bis(3-hydroxytetradecanoyl)glucosamine + Acyl-carrier protein (R04550, EC 2.3.1.191). Catalysed by UDP-3-O-[3-hydroxymyristoyl] glucosamine N-acyltransferase: lpxD (AADW22_10135).
4) UDP-2,3-bis(3-hydroxytetradecanoyl)glucosamine <=> Lipid X. UDP-2,3-bis(3-hydroxytetradecanoyl)glucosamine + H2O <=> UMP + Lipid X (R04549, EC 3.6.1.54). Catalysed by UDP-2,3-diacylglucosamine hydrolase: lpxI (AADW22_09440).
5) UDP-2,3-bis(3-hydroxytetradecanoyl)glucosamine + Lipid X <=> Lipid A disaccharide. UDP-2,3-bis(3-hydroxytetradecanoyl)glucosamine + Lipid X <=> UDP + Lipid A disaccharide (R04606, EC 2.4.1.182). Catalysed by lipid-A-disaccharide synthase: lpxB (AADW22_09445).
6) Lipid A disaccharide <=> 2,3,2'3'-Tetrakis(3-hydroxytetradecanoyl)-D-glucosaminyl-1,6-beta-D-glucosamine 1,4'-bisphosphate. ATP + Lipid A disaccharide <=> ADP + 2,3,2'3'-Tetrakis(3-hydroxytetradecanoyl)-D-glucosaminyl-1,6-beta-D-glucosamine 1,4'-bisphosphate (R04657, EC 2.7.1.130). Catalysed by tetraacyldisaccharide 4'-kinase: lpxK (AADW22_00805).
7) 2,3,2'3'-Tetrakis(3-hydroxytetradecanoyl)-D-glucosaminyl-1,6-beta-D-glucosamine 1,4'-bisphosphate <=> 3-Deoxy-D-manno-octulosonyl-lipid IV(A). 2,3,2'3'-Tetrakis(3-hydroxytetradecanoyl)-D-glucosaminyl-1,6-beta-D-glucosamine 1,4'-bisphosphate + CMP-3-deoxy-D-manno-octulosonate <=> 3-Deoxy-D-manno-octulosonyl-lipid IV(A) + CMP (R04658, EC 2.4.99.12). Catalysed by 3-deoxy-D-manno-octulosonic-acid transferase: AADW22_00800.
8) 3-Deoxy-D-manno-octulosonyl-lipid IV(A) <=> KDO2-lipid IVA. 3-Deoxy-D-manno-octulosonyl-lipid IV(A) + CMP-3-deoxy-D-manno-octulosonate <=> KDO2-lipid IVA + CMP (R05074, EC 2.4.99.13). Catalysed by 3-deoxy-D-manno-octulosonic-acid transferase: AADW22_00800.
9) KDO2-lipid IVA <=> Lauroyl-KDO2-lipid IV(A). Reaction R05146.
10) Lauroyl-KDO2-lipid IV(A) <=> KDO2-lipid A. Reaction R05075.

Cobalamin biosynthesis, cobyrinate a,c-diamide => cobalamin (module M00122, partly present):
1) Cob(II)yrinate a,c diamide <=> Adenosyl cobyrinate a,c diamide. 2 ATP + 2 Cob(II)yrinate a,c diamide + [Reduced NADPH---hemoprotein reductase] <=> 2 Triphosphate + 2 Adenosyl cobyrinate a,c diamide + [Oxidized NADPH---hemoprotein reductase] (R12184, EC 2.5.1.17). Catalysed by cob(I)alamin adenosyltransferase: cobO (AADW22_06095).
2) Adenosyl cobyrinate a,c diamide <=> Adenosyl cobyrinate hexaamide. Adenosyl cobyrinate a,c diamide + 4 L-Glutamine + 4 ATP + 4 H2O <=> Adenosyl cobyrinate hexaamide + 4 L-Glutamate + 4 Orthophosphate + 4 ADP (R05225, EC 6.3.5.10). Catalysed by adenosylcobyric acid synthase: AADW22_14690.
3) Adenosyl cobyrinate hexaamide <=> Adenosyl cobinamide. ATP + Adenosyl cobyrinate hexaamide + (R)-1-Aminopropan-2-ol <=> ADP + Orthophosphate + Adenosyl cobinamide (R07302, EC 6.3.1.10). Catalysed by cobalamin biosynthesis protein CobC: cobD (AADW22_06085); adenosylcobinamide-phosphate synthase: cbiB (AADW22_06080).
4) Adenosyl cobinamide <=> Adenosyl cobinamide phosphate. Adenosyl cobinamide + ATP <=> Adenosyl cobinamide phosphate + ADP (R05221, EC 2.7.1.156). Catalysed by adenosylcobinamide kinase / adenosylcobinamide-phosphate guanylyltransferase: cobU (AADW22_06100). Alternatively: Adenosyl cobinamide + GTP <=> Adenosyl cobinamide phosphate + GDP (R06558, EC 2.7.1.156). Catalysed by adenosylcobinamide kinase / adenosylcobinamide-phosphate guanylyltransferase: cobU.
  Alternative to steps 3-4: Adenosyl cobyrinate hexaamide <=> Adenosyl cobinamide phosphate. Adenosyl cobyrinate hexaamide + D-1-Aminopropan-2-ol O-phosphate + ATP <=> Adenosyl cobinamide phosphate + ADP + Orthophosphate (R06529, EC 6.3.1.10). Catalysed by cobalamin biosynthesis protein CobC: cobD; adenosylcobinamide-phosphate synthase: cbiB.
5) Adenosyl cobinamide phosphate <=> Adenosine-GDP-cobinamide. Adenosyl cobinamide phosphate + GTP <=> Adenosine-GDP-cobinamide + Diphosphate (R05222, EC 2.7.7.62). Catalysed by adenosylcobinamide kinase / adenosylcobinamide-phosphate guanylyltransferase: cobU.
6) New starting compound: Dimethylbenzimidazole <=> N1-(5-Phospho-alpha-D-ribosyl)-5,6-dimethylbenzimidazole. Nicotinate D-ribonucleotide + Dimethylbenzimidazole <=> Nicotinate + N1-(5-Phospho-alpha-D-ribosyl)-5,6-dimethylbenzimidazole + H+ (R04148, EC 2.4.2.21). Catalysed by nicotinate-nucleotide--dimethylbenzimidazole phosphoribosyltransferase: cobT (AADW22_06105).
7) N1-(5-Phospho-alpha-D-ribosyl)-5,6-dimethylbenzimidazole <=> alpha-Ribazole. Reaction R04594.
8) Adenosine-GDP-cobinamide + alpha-Ribazole <=> Cobamide coenzyme. Reaction R05223.

Histidine biosynthesis, PRPP => histidine (module M00026, partly present):
1) 5-Phospho-alpha-D-ribose 1-diphosphate <=> 1-(5-Phospho-D-ribosyl)-ATP. 1-(5-Phospho-D-ribosyl)-ATP + Diphosphate <=> ATP + 5-Phospho-alpha-D-ribose 1-diphosphate (R01071, EC 2.4.2.17). Catalysed by ATP phosphoribosyltransferase: hisG (AADW22_05770).
2) 1-(5-Phospho-D-ribosyl)-ATP <=> Phosphoribosyl-AMP. Reaction R04035.
3) Phosphoribosyl-AMP <=> 5-(5-Phospho-D-ribosylaminoformimino)-1-(5-phosphoribosyl)-imidazole-4-carboxamide. Phosphoribosyl-AMP + H2O <=> 5-(5-Phospho-D-ribosylaminoformimino)-1-(5-phosphoribosyl)-imidazole-4-carboxamide (R04037, EC 3.5.4.19). Catalysed by phosphoribosyl-AMP cyclohydrolase: hisI (AADW22_09485).
4) 5-(5-Phospho-D-ribosylaminoformimino)-1-(5-phosphoribosyl)-imidazole-4-carboxamide <=> N-(5'-Phospho-D-1'-ribulosylformimino)-5-amino-1-(5''-phospho-D-ribosyl)-4-imidazolecarboxamide (R04640, EC 5.3.1.16). Catalysed by phosphoribosylformimino-5-aminoimidazole carboxamide ribotide isomerase: hisA (AADW22_12160).
